Path2Models BMID000000141481: Tetracycline biosynthesis
Organism: Gardnerella vaginalis (strain ATCC 14019 / 317)
1 reaction and 1 gene.
The model assigns no subsystems; reactions are grouped by the KEGG pathway of their KEGG reaction, so a group may be only a fragment of its pathway. Arrows are two-way because the pipeline did not curate directions.

reaction | equation | compartment | EC | gene rule | PMID
Acetyl-CoA:carbon-dioxide ligase (ADP-forming) | H(+) + malonyl-CoA(5-) + ADP + phosphate <-> acetyl-CoA(4-) + ATP + bicarbonate | intracellular | 6.4.1.2 | HMPREF0421_21230 | -